Glycerophospholipid metabolism in Ligilactobacillus hayakitensis DSM 18933 = JCM 14209
Subsystem of Lactobacillus hayakitensis DSM 18933 = JCM 14209 (Tjmoutinho/Lactobacillus), a genome-scale metabolic model of Ligilactobacillus hayakitensis DSM 18933 = JCM 14209. It holds 8 reactions and 5 genes.
The model file names no subsystems; reactions are grouped by the subsystem or pathway that their identifiers have in BiGG, VMH, KEGG or MetaCyc, so a group may be only a fragment of its pathway.

reaction | equation | compartment | EC | gene rule | PMID
rxn00758_c: sn-Glycero-3-phosphocholine glycerophosphohydrolase | H2O + Glycerophosphocholine => H+ + Glycerol-3-phosphate + Choline | cytosol | 3.1.4.2, 3.1.4.46 | 1423755_._3_._peg_._1217 | -
rxn00612_c: sn-Glycerol-3-phosphate:NADP+ 2-oxidoreductase | NADP + Glycerol-3-phosphate <=> NADPH + H+ + Glycerone-phosphate | cytosol | 1.1.1.94 | 1423755_._3_._peg_._155 or 1423755_._3_._peg_._155 | -
rxn00611_c: sn-Glycerol-3-phosphate:NAD+ 2-oxidoreductase | NAD + Glycerol-3-phosphate <=> NADH + H+ + Glycerone-phosphate | cytosol | 1.1.1.8, 1.1.1.94 | 1423755_._3_._peg_._155 or 1423755_._3_._peg_._155 | -
rxn01073_c: sn-Glycero-3-phosphoethanolamine glycerophosphohydrolase | H2O + Glycerophosphoethanolamine <=> H+ + Glycerol-3-phosphate + Aminoethanol | cytosol | 3.1.4.2, 3.1.4.46 | 1423755_._3_._peg_._1217 | -
rxn00621_c: CTP:sn-glycerol-3-phosphate cytidylyltransferase | CTP + Glycerol-3-phosphate => PPi + CDPglycerol | cytosol | 2.7.7.39 | - | -
rxn00539_c: ethanolamine ammonia-lyase (acetaldehyde-forming) | Aminoethanol <=> NH3 + Acetaldehyde | cytosol | 4.3.1.7 | 1423755_._3_._peg_._599 | -
rxn00751_c: ATP:choline phosphotransferase | ATP + Choline <=> ADP + H+ + Phosphocholine | cytosol | 2.7.1.32 | 1423755_._3_._peg_._735 | -
rxn01479_c: CTP:ethanolamine-phosphate cytidylyltransferase | CTP + Phosphoethanolamine <=> PPi + CDPethanolamine | cytosol | 2.7.7.14 | 1423755_._3_._peg_._564 | -